Pathway: Selenocompound metabolism - Actinobacillus suis H91-0380
KEGG pathway asi00450
Organism: Actinobacillus suis H91-0380 (Prokaryotes > Bacteria > other Gammaproteobacteria > Actinobacillus)
Derived from the reference map by orthology, which does not show that the pathway is active here.
Class: Metabolism > Metabolism of other amino acids

## Reactions
* Hydrogen selenide => Selenophosphoric acid. ATP + Hydrogen selenide + H2O <=> AMP + Selenophosphoric acid + Orthophosphate (R03595, EC 2.7.9.3). Catalysed by selenide, water dikinase: ASU2_05355.
* L-Seryl-tRNA(Sec) + Selenophosphoric acid => L-Selenocysteinyl-tRNA(Sec). L-Seryl-tRNA(Sec) + Selenophosphoric acid <=> L-Selenocysteinyl-tRNA(Sec) + Orthophosphate (R08219, EC 2.9.1.1). Catalysed by L-seryl-tRNA(Ser) seleniumtransferase: ASU2_08610.
* Selenate => Adenylyl selenate. ATP + Selenate <=> Diphosphate + Adenylyl selenate (R04929, EC 2.7.7.4). Catalysed by sulfate adenylyltransferase subunit 1: ASU2_07610; sulfate adenylyltransferase subunit 2: ASU2_07615.
* L-Selenocysteine => L-Selenocystathionine. O-Phosphorylhomoserine + L-Selenocysteine <=> L-Selenocystathionine + Orthophosphate (R04944, EC 2.5.1.48). Catalysed by cystathionine gamma-synthase: ASU2_03640.
* L-Selenocystathionine => Selenohomocysteine. L-Selenocystathionine + H2O <=> Selenohomocysteine + Ammonia + Pyruvate (R04941, EC 4.4.1.13). Catalysed by cysteine-S-conjugate beta-lyase: ASU2_01725.
* Selenohomocysteine => L-Selenomethionine. Selenohomocysteine + 5-Methyltetrahydropteroyltri-L-glutamate <=> L-Selenomethionine + Tetrahydropteroyltri-L-glutamate (R09365, EC 2.1.1.14). Catalysed by 5-methyltetrahydropteroyltriglutamate--homocysteine methyltransferase: ASU2_00930.
* L-Selenomethionine => Selenomethionyl-tRNA(Met). ATP + L-Selenomethionine + tRNA(Met) <=> AMP + Diphosphate + Selenomethionyl-tRNA(Met) (R04773, EC 6.1.1.10). Catalysed by methionyl-tRNA synthetase: metG (ASU2_02245).
* L-Selenocysteine => L-Selenocystathionine. O-Succinyl-L-homoserine + L-Selenocysteine <=> L-Selenocystathionine + Succinate (R04946, EC 2.5.1.48). Catalysed by cystathionine gamma-synthase: ASU2_03640.
* Selenite => Hydrogen selenide. Hydrogen selenide + 3 NADP+ + 3 H2O <=> Selenite + 3 NADPH + 5 H+ (R03596, EC 1.8.1.9). Catalysed by thioredoxin reductase (NADPH): ASU2_06760.
* Methylselenic acid => Methaneselenol. 2 NADPH + 2 H+ + Methylselenic acid <=> 2 NADP+ + 2 H2O + Methaneselenol (R09372, EC 1.8.1.9). Catalysed by thioredoxin reductase (NADPH): ASU2_06760.
